Pantothenate and CoA biosynthesis in Anaplasma phagocytophilum str. Webster
Subsystem of 1359162.3 (emmamglass/Bacterial_Pathogens_GENRE_Database), a genome-scale metabolic model of Anaplasma phagocytophilum str. Webster. It holds 8 reactions and 7 genes.
The model file names no subsystems; reactions are grouped by the subsystem or pathway that their identifiers have in BiGG, VMH, KEGG or MetaCyc, so a group may be only a fragment of its pathway.
Identifiers like aph:APH_0646 are KEGG genes, often of other species, which seem to stand in for this genome's matching genes.

1. CoA:apo-[acyl-carrier-protein] pantetheinephosphotransferase (rxn06023_c), EC 2.7.8.-, 2.7.8.7
   apo-ACP + CoA ⇌ Adenosine 3-5-bisphosphate + ACP  (cytosol)
   Genes: aph:APH_0646

2. ATP:pantothenate 4'-phosphotransferase (rxn02128_c), EC 2.7.1.33, 2.7.1.34
   Pantetheine + ATP ⇌ Phosphopantetheine + ADP + H+  (cytosol)
   Genes: apd:YYY_04675

3. Pantetheine-Phosphate Adenylyltransferase (rxn32643_c), EC 2.7.7.3
   ATP + Phosphopantetheine → Dephospho-CoA + PPi  (cytosol)
   Genes: apy:YYU_03095 or aph:APH_0650

4. Dephospho-Coa Kinase (rxn33067_c), EC 2.7.1.24
   ATP + Dephospho-CoA → ADP + CoA + H+  (cytosol)
   Genes: aph:APH_0780

5. ATP:pantothenate 4'-phosphotransferase (rxn12510_c), EC 2.7.1.33
   PAN + ATP ⇌ ADP + H+ + 4-phosphopantothenate  (cytosol)
   Genes: apd:YYY_04675

6. (R)-4'-Phosphopantothenate:L-Cysteine Ligase (rxn09177_c), EC 6.3.2.5
   4-phosphopantothenate + CTP + L-Cysteine → PPi + CMP + 2 H+ + (R)-4'-Phosphopantothenoyl-L-cysteine  (cytosol)
   Genes: aph:APH_0246

7. N-[(R)-4'-Phosphopantothenoyl]-L-cysteine carboxy-lyase (rxn02341_c), EC 4.1.1.36
   (R)-4'-Phosphopantothenoyl-L-cysteine + H+ → Phosphopantetheine + CO2  (cytosol)
   Genes: apd:YYY_06075

8. ATP:pantothenate 4'-phosphotransferase (rxn03047_c), EC 2.7.1.33
   N-Pantothenoylcysteine + ATP ⇌ ADP + H+ + (R)-4'-Phosphopantothenoyl-L-cysteine  (cytosol)
   Genes: apd:YYY_04675

Genes: apd:YYY_06075, aph:APH_0246, aph:APH_0646, apy:YYU_03095, aph:APH_0650, apd:YYY_04675, aph:APH_0780